Pathway: Mycolic acid biosynthesis - Corynebacterium ulcerans BR-AD22
KEGG pathway cul00074
Organism: Corynebacterium ulcerans BR-AD22 (Prokaryotes > Bacteria > Actinomycetota > Corynebacterium)
Genes are placed on KEGG's reference pathway by orthology. The organism may not use every step.
Class: Metabolism > Lipid metabolism

Mycolic acids are alpha-alkyl, beta-hydroxy long-chain fatty acids, which are essential components of the cell walls of mycobacteria and related bacteria such as Nocardia and Rhodococcus. The structures of mycolic acids are composed of a meromycolic chain and an alpha-branch. Functional groups and carbon chain lengths vary depending on the genus, species and strain levels of bacteria. Corynebacteria also synthesize mycolic acids, called corynomycolic acids, which are shorter and less modified than mycobacterial mycolic acids. In mycobacteria, the biosynthetic pathway starts with de novo synthesis and elongation of fatty acids by FAS I and FAS II, respectively. FAS II products undergo further elongation, desaturation and modification to produce meromycolic acids, while carboxylation of very-long-chain acyl-CoA further elongated by FAS I yields carboxyacyl-CoA (alpha-branch). Mycolic beta-ketoester formed by condensation of the activated meromycolic chain and the carboxylated acyl chain, upon reduction, leads to the mature mycolate, TMM (trehalose monomycolate). Mycolyltransferase (Ag85) then catalyzes the transfer of a mycolate from TMM to the cell wall arabinogalactan and to other TMMs to form mAGP and TDM (trehalose dimycolate), respectively.

## Mycolic acid biosynthesis, meromycolic acid + alpha-carboxyacyl-CoA + trehalose => TMM => TDM/mAGP/GMM (module M00887, complete in this genome)
1) Very-long-chain acyl-CoA => Very-long-chain alpha-carboxyacyl-CoA. ATP + Very-long-chain acyl-CoA + HCO3- <=> ADP + Orthophosphate + Very-long-chain alpha-carboxyacyl-CoA (R13256, EC 6.4.1.-). Catalysed by acetyl-CoA/propionyl-CoA/long-chain acyl-CoA carboxylase, biotin carboxylase, biotin carboxyl carrier protein: accBC (CULC22_00532); long-chain acyl-CoA carboxylase carboxyl transferase subunit: accD (CULC22_02185); propionyl-CoA/long-chain acyl-CoA carboxylase carboxyl transferase subunit: dtsR2 (CULC22_00541), dtsR1 (CULC22_00542); acyl-CoA carboxylase epsilon subunit: accE (CULC22_00540).
2) New starting compound: Meromycolic acid => Meromycoloyl-[acp Pks13]. ATP + Meromycolic acid + Acyl-carrier protein <=> AMP + Diphosphate + Meromycoloyl-[acp Pks13] (R13274, EC 6.2.1.-). Catalysed by fatty acyl-AMP ligase FadD32: fadD (CULC22_02187).
3) Meromycoloyl-[acp Pks13] + Very-long-chain alpha-carboxyacyl-CoA + alpha,alpha-Trehalose => Trehalose mycolic-beta-ketoester. Meromycoloyl-[acp] + Very-long-chain alpha-carboxyacyl-CoA + alpha,alpha-Trehalose <=> Trehalose mycolic-beta-ketoester + CoA + CO2 + Acyl-carrier protein (R13275). Catalysed by polyketide synthase 13: pks (CULC22_02186).
4) Trehalose mycolic-beta-ketoester => Trehalose monomycolate. Trehalose monomycolate + NADP+ <=> Trehalose mycolic-beta-ketoester + NADPH + H+ (R13276). Catalysed by mycolic acid reductase: cmrA (CULC22_01789).
5) Trehalose monomycolate => Trehalose dimycolate. 2 Trehalose monomycolate <=> alpha,alpha-Trehalose + Trehalose dimycolate (R13277, EC 2.3.1.122). Catalysed by diacylglycerol O-acyltransferase / trehalose O-mycolyltransferase / mycolyltransferase Ag85: cmtB (CULC22_02192).
6) From the product of step 4: Trehalose monomycolate => mAGP. Trehalose monomycolate + AGP <=> alpha,alpha-Trehalose + mAGP (R13278, EC 2.3.1.-). Catalysed by diacylglycerol O-acyltransferase / trehalose O-mycolyltransferase / mycolyltransferase Ag85: cmtB.
7) From the product of step 4: Trehalose monomycolate + D-Glucose => Glucose monomycolate. Trehalose monomycolate + D-Glucose <=> alpha,alpha-Trehalose + Glucose monomycolate (R13280, EC 2.3.1.-). Catalysed by diacylglycerol O-acyltransferase / trehalose O-mycolyltransferase / mycolyltransferase Ag85: cmtB.

## Further reactions
Acetyl-CoA => Malonyl-CoA. ATP + Acetyl-CoA + HCO3- <=> ADP + Orthophosphate + Malonyl-CoA (R00742, EC 6.4.1.2). Catalysed by acetyl-CoA/propionyl-CoA/long-chain acyl-CoA carboxylase, biotin carboxylase, biotin carboxyl carrier protein: accBC.
Malonyl-CoA + Acyl-carrier protein => Malonyl-[acyl-carrier protein]. Malonyl-CoA + Acyl-carrier protein <=> CoA + Malonyl-[acyl-carrier protein] (R01626, EC 2.3.1.-). Catalysed by fatty acid synthase, bacteria type: fas (CULC22_01819).
Apo-[acyl-carrier protein] => Acyl-carrier protein. CoA + Apo-[acyl-carrier protein] <=> Adenosine 3',5'-bisphosphate + Acyl-carrier protein (R01625, EC 2.7.8.7). Catalysed by holo-[acyl-carrier protein] synthase: acpS (CULC22_01818); enterobactin synthetase component D / holo-[acyl-carrier protein] synthase: CULC22_01382.

## Other genes on the map
CULC22_01601: hypothetical protein [K02078]

## Compounds on the reference map, across all species
Acetyl-CoA; D-Glucose; Malonyl-CoA; Acyl-carrier protein; alpha,alpha-Trehalose; Malonyl-[acyl-carrier protein]; Long-chain acyl-CoA; Apo-[acyl-carrier protein]; Long-chain acyl-[acyl-carrier protein]; Very-long-chain acyl-CoA; Glucose monomycolate; Very-long-chain alpha-carboxyacyl-CoA; Long-chain 3-oxoacyl-[acyl-carrier protein]; Long-chain (3R)-3-hydroxyacyl-[acyl-carrier protein]; Long-chain trans-2-enoyl-[acyl-carrier protein]; Very-long-chain acyl-[acyl-carrier protein]; Very-long-chain 3-oxoacyl-[acyl-carrier protein]; Very-long-chain (3R)-3-hydroxyacyl-[acyl-carrier protein]; Very-long-chain trans-2-enoyl-[acyl-carrier protein]; Ultra-long-chain mono-unsaturated acyl-[acyl-carrier protein]; Ultra-long-chain mono-unsaturated 3-oxo-fatty acyl-[acyl-carrier protein]; Ultra-long-chain mono-unsaturated (3R)-3-hydroxyacyl-[acyl-carrier protein]; Ultra-long-chain mono-unsaturated trans-2-enoyl-[acyl-carrier protein]; Ultra-long-chain di-unsaturated acyl-[acyl-carrier protein]; Ultra-long-chain di-unsaturated 3-oxo-fatty acyl-[acyl-carrier protein]; Ultra-long-chain di-unsaturated (3R)-3-hydroxyacyl-[acyl-carrier protein]; Ultra-long-chain di-unsaturated trans-2-enoyl-[acyl-carrier protein]; Meromycolic acid; Meromycoloyl-[acp Pks13]; Trehalose mycolic-beta-ketoester; Trehalose monomycolate; Trehalose dimycolate; Mycolic acid; mAGP

## Modules complete in this genome
Mycolic acid biosynthesis, meromycolic acid + alpha-carboxyacyl-CoA + trehalose => TMM => TDM/mAGP/GMM (M00887)

## Related pathways
Fatty acid biosynthesis; Starch and sucrose metabolism; Arabinogalactan biosynthesis - Mycobacterium
